Model Exported from COBRA Toolbox (hongzhonglu/yeast_GEM_multi_omics_analysis): Glyoxylate and dicarboxylate metabolism
Organism: Saccharomyces cerevisiae S288C
6 reactions and 2 genes.

1. catalase
   2 hydrogen peroxide → 2 H2O + oxygen  (cytoplasm)
   Genes: CTT1 [YGR088W]
   Note: KEGG ID curated (PR #220)

2. formate dehydrogenase
   formate + NAD → CO2 + NADH  (cytoplasm)
   Genes: FDH1 [YOR388C]

3. 2-phosphoglycolate phosphohydrolase
   H2O + 2-phosphoglycolate → phosphate + glycolate  (cytoplasm)

4. 3-oxalomalate glyoxylate-lyase (oxaloacetate-forming)
   3-oxalomalate(3-) ⇌ glyoxylate + oxaloacetate  (cytoplasm)

5. seed:rxn00681
   CoA + H+ + 2-hydroxyglutarate ⇌ glyoxylate + H2O + propionyl-CoA  (cytoplasm)
   Note: metabolites observed in metabolomics data (PR #156) | model.S(400,3932) curated (PR #222) | model.S(601,3932) curated (PR #222) | model.S(610,3932) curated (PR #222)

6. malate/beta-methylmalate synthase
   glyoxylate + H2O + propionyl-CoA → CoA + H+ + (2R,3S)-3-methylmalate  (cytoplasm)
   Note: metabolites observed in metabolomics data (PR #156)